HeartModel (BonnieDougherty/Cardiotoxicity): Carbohydrate metabolism
Organism: Homo sapiens
40 reactions and 50 genes.

1. RCR10024, EC 2.7.1.1
   ATP + mannose → ADP + mannose-6-phosphate  (cytosol)
   Genes: HK2 or HK3 or HK1 or HKDC1

2. RCR10147, EC 5.4.2.8
   mannose-6-phosphate → mannose-1-phosphate  (cytosol)
   Genes: PMM1 or PMM2 or POLR3H

3. RCR10455, EC 2.7.7.22, 2.7.7.13
   GDP + mannose-1-phosphate → GDP-mannose + Pi  (cytosol)
   Genes: GMPPA or GMPPB or RNF123 or AMIGO3

4. RCR10457, EC 4.2.1.47
   GDP-mannose → GDP-4-dehydro-6-deoxy-D-mannose + H2O  (cytosol)
   Genes: GMDS

5. RCR10148, EC 1.1.1.271
   GDP-4-dehydro-6-deoxy-D-mannose + H+ + NADH → GDP-L-fucose + NAD+  (cytosol)
   Genes: GFUS
   Evidence: PMID 10410995, 2428310, 9603974

6. RCR14206, EC 2.7.7.30
   GDP-L-fucose + PPi ⇌ GTP + L-fucose-1-phosphate  (cytosol)
   Genes: TNNI3K or FPGT or FPGT-TNNI3K

7. RCR14207, EC 2.7.1.52
   6-deoxy-L-galactose + ATP ⇌ ADP + L-fucose-1-phosphate  (cytosol)
   Genes: FCSK

8. RCR11054, EC 1.1.1.271
   GDP-4-dehydro-6-deoxy-D-mannose + H+ + NADPH → GDP-L-fucose + NADP+  (cytosol)
   Genes: GFUS

9. RCR10456, EC 2.7.7.13
   GTP + mannose-1-phosphate → GDP-mannose + PPi  (cytosol)
   Genes: GMPPA or GMPPB or AMIGO3

10. RCR14205, EC 5.3.1.8
   fructose-6-phosphate ⇌ mannose-6-phosphate  (cytosol)
   Genes: MPI

11. RCR10453, EC 2.7.1.6
   ATP + galactose → ADP + alpha-D-galactose-1-phosphate  (cytosol)
   Genes: GALK1 or GALK2

12. RCR11050, EC 2.7.7.12
   alpha-D-galactose-1-phosphate + UTP → PPi + UDP-galactose  (cytosol)
   Genes: GALT

13. RCR14194, EC 5.1.3.2
   UDP-galactose ⇌ UDP-glucose  (cytosol)
   Genes: GALE
   Evidence: PMID 11117433

14. RCR14195, EC 2.7.7.12
   glucose-1-phosphate + UDP-galactose ⇌ alpha-D-galactose-1-phosphate + UDP-glucose  (cytosol)
   Genes: GALT
   Evidence: PMID 12923184

15. RCR14196, EC 2.7.7.12
   galactose-1-phosphate + UDP-glucose → glucose-1-phosphate + UDP-galactose  (cytosol)
   Genes: GALT

16. RCR14193, EC 2.7.7.9
   glucose-1-phosphate + UTP → PPi + UDP-glucose  (cytosol)
   Genes: UGP2

17. RCR10454, EC 2.7.1.6
   ATP + galactose → ADP + galactose-1-phosphate  (cytosol)
   Genes: GALK1 or GALK2 or FAM227B

18. RCR11527, EC 4.1.1.35
   UDP-glucuronate → CO2 + UDP-xylose  (endoplasmic reticulum)
   Genes: UXS1

19. RCR11530, EC 5.1.3.14
   H2O + UDP-N-acetylglucosamine → N-acetyl-D-mannosamine + UDP  (endoplasmic reticulum)
   Genes: GNE

20. RCR11534, EC 2.7.7.43
   CMP-Neu5Ac + PPi ⇌ CTP + Neu5Ac  (nucleus)
   Genes: CMAS
   Evidence: PMID 9689047

21. RCR11536
   ATP + N-acetylgalactosamine → ADP + N-acetylgalactosamine-1-phosphate  (cytosol)

22. RCR11537
   N-acetylgalactosamine-1-phosphate + UTP → PPi + UDP-N-acetyl-D-galactosamine  (cytosol)

23. RCR10021, EC 5.1.3.7
   UDP-N-acetyl-D-galactosamine ⇌ UDP-N-acetylglucosamine  (cytosol)
   Genes: GALE

24. RCR11531, EC 5.1.3.14
   H2O + UDP-N-acetylglucosamine → N-acetyl-D-mannosamine + UDP  (cytosol)
   Genes: GNE

25. RCR11532, EC 5.1.3.8
   N-acetyl-D-mannosamine ⇌ N-acetylglucosamine  (cytosol)
   Genes: RENBP
   Evidence: PMID 12499362

26. RCR14427, EC 2.7.1.59
   ATP + N-acetylglucosamine → ADP + N-acetylglucosamine-6-phosphate  (cytosol)
   Genes: NAGK

27. RCR14434, EC 3.5.1.25
   H2O + N-acetylglucosamine-6-phosphate → acetate + glucosamine-6-phosphate  (cytosol)
   Genes: AMDHD2 or CEMP1

28. RCR14425, EC 3.5.99.6
   glucosamine-6-phosphate + H2O → fructose-6-phosphate + NH3  (cytosol)
   Genes: GNPDA2 or GNPDA1

29. RCR14199, EC 2.7.1.105
   ATP + fructose-6-phosphate → ADP + fructose-2,6-bisphosphate  (cytosol)
   Genes: PFKFB1 or PFKFB2 or PFKFB3 or PFKFB4

30. RCR14426, EC 2.6.1.16
   fructose-6-phosphate + glutamine → glucosamine-6-phosphate + glutamate  (cytosol)
   Genes: GFPT1 or GFPT2

31. RCR14433, EC 2.3.1.4
   acetyl-CoA + glucosamine-6-phosphate → CoA + N-acetylglucosamine-6-phosphate  (cytosol)
   Genes: GNPNAT1

32. RCR14435, EC 5.4.2.3
   N-acetylglucosamine-6-phosphate → N-acetylglucosamine-1-phosphate  (cytosol)
   Genes: PGM3
   Evidence: PMID 11004509

33. RCR11528, EC 2.7.7.23
   N-acetylglucosamine-1-phosphate + UTP → PPi + UDP-N-acetylglucosamine  (cytosol)
   Genes: UAP1 or UAP1L1

34. RCR11540
   N-acetyl-D-mannosamine + pyruvate ⇌ Neu5Ac  (cytosol)
   Genes: NPL

35. RCR11542, EC 2.7.7.43
   CTP + Neu5Ac → CMP-Neu5Ac + PPi  (cytosol)
   Genes: CMAS
   Evidence: PMID 9689047

36. RCR14200, EC 1.1.1.14
   D-glucitol + NAD+ ⇌ fructose + H+ + NADH  (cytosol)
   Genes: SORD

37. RCR14203, EC 2.7.1.1
   ATP + fructose → ADP + fructose-6-phosphate  (cytosol)
   Genes: HK2 or HK3 or HK1 or HKDC1

38. RCR14201, EC 1.1.1.21
   D-glucitol + NADP+ ⇌ glucose + H+ + NADPH  (cytosol)
   Genes: AKR1B1 or AKR1B10

39. RCR11046, EC 2.7.1.11
   CDP + tagatose-1,6-bisphosphate ⇌ CTP + D-tagatose-6-phosphate  (cytosol)
   Genes: PFKP or PFKL or PFKM

40. RCR14197, EC 2.7.1.11
   D-tagatose-6-phosphate + ITP ⇌ IDP + tagatose-1,6-bisphosphate  (cytosol)
   Genes: PFKP or PFKL or PFKM